tarmodel2 (hongzhonglu/AlphaGEM): Transport [m, mm]
Organism: an organism or community that the file does not name
6 reactions and 7 genes.

1. H+ transport, mitochondrion-mitochondrial membrane
   H+ [mitochondrion] <=> H+ [mitochondrial membrane]

2. glycerol 3-phosphate transport, mitochondrion-mitochondrial membrane
   glycerol 3-phosphate [mitochondrion] <=> glycerol 3-phosphate [mitochondrial membrane]

3. CMP transport, mitochondrion-mitochondrial membrane
   CMP [mitochondrion] <=> CMP [mitochondrial membrane]
   Genes: Q5A1Z2 or Q59TD1

4. CTP transport, mitochondrion-mitochondrial membrane
   CTP [mitochondrion] <=> CTP [mitochondrial membrane]
   Genes: Q5A1Z2 or Q59TD1

5. phosphate transport, mitochondrion-mitochondrial membrane
   phosphate [mitochondrion] <=> phosphate [mitochondrial membrane]
   Genes: Q5A1Z2 or A0A1D8PED5 or Q5A7A9 or Q5ANI2 or Q59YD1 or Q5A1Z2 or Q5AP79

6. diphosphate transport, mitochondrion-mitochondrial membrane
   diphosphate [mitochondrion] <=> diphosphate [mitochondrial membrane]